iCN718 strain model 470.1576, a genome-scale metabolic model of Acinetobacter baumannii strain 470.1576: subsystems with one or two reactions

Pentose and glucuronate interconversions
1. UDPglucose 6-dehydrogenase (UDPGD), EC 1.1.1.22
   H2O + 2 NAD+ + UDPglucose <=> 3 H+ + 2 NADH + UDP-D-glucuronate  (cytosol)
   Genes: ABAYE3802

Galactose metabolism
1. UTP-glucose-1-phosphate uridylyltransferase (irreversible) (GALUi), EC 2.7.7.64, 2.7.7.9
   D-Glucose 1-phosphate + H+ + UTP C9H11N2O15P3 <=> Diphosphate + UDPglucose  (cytosol)
   Genes: ABAYE3803
2. UDPglucose 4-epimerase (UDPG4E), EC 5.1.3.2
   UDPglucose <=> UDPgalactose  (cytosol)
   Genes: ABAYE1562

Ascorbate and aldarate metabolism
1. Aldehyde dehydrogenase  D Glucuronolactone  NADH (ALDD32), EC 1.2.1.3
   D Glucurone C6H8O6 + 2 H2O + NAD+ <=> D-Glucarate + 3 H+ + NADH  (cytosol)
   Genes: ABAYE1028 or ABAYE1460 or ABAYE2837

Inositol metabolism
1. Methylmalonate-semialdehyde dehydrogenase (malonic semialdehyde) (MMSAD3), EC 1.2.1, 1.2.1.18, 1.2.1.27
   CoA + Malonate semialdehyde + NAD+ => Acetyl-CoA + CO2 + NADH  (cytosol)
   Genes: ABAYE1296 or ABAYE3768

Taurine and hypotaurine metabolism
1. Taurine dioxygenase (TAUDO), EC 1.14.11.17
   2-Oxoglutarate + O2 + Taurine C2H7NO3S => Aminoacetaldehyde + CO2 + H+ + Sulfite + Succinate  (cytosol)
   Genes: ABAYE2209

D-Glutamine and D-glutamate metabolism
1. GMNA
   D glutamine => D-Glutamate + Ammonium  (cytosol)
   Genes: ABAYE2832 or ABAYE2188
2. Glutamate racemase (GLUR), EC 5.1.1.3
   D-Glutamate <=> L-Glutamate  (cytosol)
   Genes: ABAYE0082 or ABAYE3395

D-Alanine metabolism
1. Alanine racemase (ALAR), EC 5.1.1.1
   L-Alanine <=> D-Alanine  (cytosol)
   Genes: ABAYE1380 or ABAYE3773
2. D-alanine-D-alanine ligase (reversible) (ALAALAr), EC 6.3.2.4
   2 D-Alanine + ATP C10H12N5O13P3 => ADP C10H12N5O10P2 + D-Alanyl-D-alanine + H+ + Phosphate  (cytosol)
   Genes: ABAYE0150

Coenzymes and prosthetic groups
1. Folate reductase (FOLR2), EC 1.5.1.3
   7,8-Dihydrofolate + NADP+ => Folate + NADPH  (cytosol)
   Genes: ABAYE3315 or ABAYE3644

Biomass and maintenance functions
1. ATP maintenance requirement (ATPM), EC 3.6.1.15, 3.6.1.3, 3.6.1.5
   ATP C10H12N5O13P3 + H2O => ADP C10H12N5O10P2 + H+ + Phosphate  (cytosol)
2. BIOMASS__3
   46 ATP C10H12N5O13P3 + 0.03 Cav c + 0.02 Lipids c + 0.005 Lps c + 0.027 Peptido + 0.04 Phospholipid c + 0.6 protein + 0.19 RNA c => 46 ADP C10H12N5O10P2 + Biomass: total + 46 Phosphate  (cytosol)

IMAL transport
1. Maltose transport in via proton symport (MALTt2)
   H+ [extracellular space] + Maltose C12H22O11 [extracellular space] => H+ [cytosol] + Maltose C12H22O11 [cytosol]

FRU transport
1. D-fructose transport via PEP:Pyr PTS (FRUpts)
   D-Fructose [extracellular space] + Phosphoenolpyruvate [cytosol] => D-Fructose 1-phosphate [cytosol] + Pyruvate [cytosol]

GLC transport
1. D-glucose transport via ABC system (GLCabc), EC 3.6.3.17
   ATP C10H12N5O13P3 [cytosol] + D-Glucose [extracellular space] + H2O [cytosol] => ADP C10H12N5O10P2 [cytosol] + D-Glucose [cytosol] + H+ [cytosol] + Phosphate [cytosol]

GLUC transport
1. D gluconate transport via proton symport (GLCNt2ir)
   D Gluconate C6H11O7 [extracellular space] + H+ [extracellular space] => D Gluconate C6H11O7 [cytosol] + H+ [cytosol]

MLT transport
1. Maltose transport via ABC system (MALTabc), EC 3.6.3.19
   ATP C10H12N5O13P3 [cytosol] + H2O [cytosol] + Maltose C12H22O11 [extracellular space] => ADP C10H12N5O10P2 [cytosol] + H+ [cytosol] + Maltose C12H22O11 [cytosol] + Phosphate [cytosol]

MNT transport
1. Mannitol transport via PEP:Pyr PTS (MNLpts)
   D-Mannitol [extracellular space] + Phosphoenolpyruvate [cytosol] => D-Mannitol 1-phosphate [cytosol] + Pyruvate [cytosol]

NAGA transport
1. N-Acetyl-D-glucosamine transport via PEP:Pyr PTS (ACGApts)
   N-Acetyl-D-glucosamine [extracellular space] + Phosphoenolpyruvate [cytosol] => N-Acetyl-D-glucosamine 6-phosphate [cytosol] + Pyruvate [cytosol]

SUC transport
1. Sucrose transport in via ABC transport (SUCRabc)
   ATP C10H12N5O13P3 [cytosol] + H2O [cytosol] + Sucrose C12H22O11 [extracellular space] => ADP C10H12N5O10P2 [cytosol] + H+ [cytosol] + Phosphate [cytosol] + Sucrose C12H22O11 [cytosol]

TRE transport
1. Trehalose transport in via proton symporter (TREt2)
   H+ [extracellular space] + Trehalose [extracellular space] => H+ [cytosol] + Trehalose [cytosol]

2PG transport
1. D Glycerate 2 phosphate transport inout via proton symport (2PGt6)
   D-Glycerate 2-phosphate [extracellular space] + H+ [extracellular space] => D-Glycerate 2-phosphate [cytosol] + H+ [cytosol]

3PG transport
1. 3 Phospho D glycerate transport inout via proton symport (3PGt6)
   3-Phospho-D-glycerate [extracellular space] + H+ [extracellular space] => 3-Phospho-D-glycerate [cytosol] + H+ [cytosol]

AKG transport
1. 2 oxoglutarate reversible transport via symport (AKGt2r)
   2-Oxoglutarate [extracellular space] + H+ [extracellular space] => 2-Oxoglutarate [cytosol] + H+ [cytosol]
   Genes: ABAYE0815

CIT transport
1. Citrate reversible transport via symport (CITt2r)
   Citrate [extracellular space] + H+ [extracellular space] => Citrate [cytosol] + H+ [cytosol]

FORMATE transport
1. Formate transport via diffusion (FORt)
   Formate [extracellular space] => Formate [cytosol]

ICIT transport
1. Isocitrate transport inout via proton symport (ICITt2)
   H+ [extracellular space] + Isocitrate [extracellular space] => H+ [cytosol] + Isocitrate [cytosol]

MAL transport
1. Malate transport via proton symport (2 H) (MALt2_2)
   2 H+ [extracellular space] + L-Malate [extracellular space] => 2 H+ [cytosol] + L-Malate [cytosol]
   Genes: ABAYE1360 or ABAYE1202
2. SUCMALt
   L-Malate [cytosol] + Succinate [extracellular space] <=> L-Malate [extracellular space] + Succinate [cytosol]

SUCC transport
1. Succinate transport via proton symport (SUCCt2r)
   H+ [extracellular space] + Succinate [extracellular space] => H+ [cytosol] + Succinate [cytosol]
   Genes: ABAYE2858
2. Succinate transport via ABC system (SUCCabc)
   ATP C10H12N5O13P3 [cytosol] + H2O [cytosol] + Succinate [extracellular space] => ADP C10H12N5O10P2 [cytosol] + H+ [cytosol] + Phosphate [cytosol] + Succinate [cytosol]

GLYCOLATE transport
1. Glycolate transport via diffusion (GLYCLTt)
   Glycolate C2H3O3 [extracellular space] => Glycolate C2H3O3 [cytosol]

NO3 transport
1. Nitrate transport, extracellular (NO3t)
   Nitrate [extracellular space] => Nitrate [cytosol]
   Genes: ABAYE1150 or ABAYE1725 or ABAYE1768 or ABAYE1785

PI transport
1. Phosphate transport in/out via three Na+ symporter (PIt7)
   3 Sodium [extracellular space] + Phosphate [extracellular space] => 3 Sodium [cytosol] + Phosphate [cytosol]
   Genes: ABAYE3171

SLF transport
1. Sulfate transport via ABC system (SULabc), EC 3.6.3.25
   ATP C10H12N5O13P3 [cytosol] + H2O [cytosol] + Sulfate [extracellular space] => ADP C10H12N5O10P2 [cytosol] + H+ [cytosol] + Phosphate [cytosol] + Sulfate [cytosol]
   Genes: ABAYE0928 and ABAYE0926 and ABAYE0930 and ABAYE0927

ASP transport
1. L-aspartate transport via ABC system (ASPabc), EC 3.6.3.21
   L-Aspartate [extracellular space] + ATP C10H12N5O13P3 [cytosol] + H2O [cytosol] => ADP C10H12N5O10P2 [cytosol] + L-Aspartate [cytosol] + H+ [cytosol] + Phosphate [cytosol]
   Genes: artP and ABAYE2160 and ABAYE2161 and ABAYE2159
2. L aspartate reversible transport via proton symport (ASPt2r)
   L-Aspartate [extracellular space] + H+ [extracellular space] => L-Aspartate [cytosol] + H+ [cytosol]
   Genes: ABAYE3346

CYS transport
1. L-cysteine transport via ABC system (CYSabc), EC 3.6.3.21
   ATP C10H12N5O13P3 [cytosol] + L-Cysteine [extracellular space] + H2O [cytosol] => ADP C10H12N5O10P2 [cytosol] + L-Cysteine [cytosol] + H+ [cytosol] + Phosphate [cytosol]
2. L cysteine reversible transport via proton symport (CYSt2r)
   L-Cysteine [extracellular space] + H+ [extracellular space] => L-Cysteine [cytosol] + H+ [cytosol]

DALA transport
1. D-alanine transport via proton symport (DALAt2r)
   D-Alanine [extracellular space] + H+ [extracellular space] => D-Alanine [cytosol] + H+ [cytosol]

DGLU transport
1. D glutamate transport in via proton symport (GLU_Dt2)
   D-Glutamate [extracellular space] + H+ [extracellular space] => D-Glutamate [cytosol] + H+ [cytosol]

HIS transport
1. L-histidine transport via ABC system (HISabc), EC 3.6.3.21
   ATP C10H12N5O13P3 [cytosol] + H2O [cytosol] + L-Histidine [extracellular space] => ADP C10H12N5O10P2 [cytosol] + H+ [cytosol] + L-Histidine [cytosol] + Phosphate [cytosol]
   Genes: ABAYE1177 or ABAYE1180 or ABAYE1179 or ABAYE1178
2. L histidine reversible transport via proton symport (HISt2r)
   H+ [extracellular space] + L-Histidine [extracellular space] => H+ [cytosol] + L-Histidine [cytosol]

ILE transport
1. L-isoleucine transport via ABC system (ILEabc)
   ATP C10H12N5O13P3 [cytosol] + H2O [cytosol] + L-Isoleucine [extracellular space] => ADP C10H12N5O10P2 [cytosol] + H+ [cytosol] + L-Isoleucine [cytosol] + Phosphate [cytosol]
2. L isoleucine reversible transport via proton symport (ILEt2r)
   H+ [extracellular space] + L-Isoleucine [extracellular space] => H+ [cytosol] + L-Isoleucine [cytosol]
   Genes: ABAYE1619

LEU transport
1. L-leucine transport via ABC system (LEUabc)
   ATP C10H12N5O13P3 [cytosol] + H2O [cytosol] + L-Leucine [extracellular space] => ADP C10H12N5O10P2 [cytosol] + H+ [cytosol] + L-Leucine [cytosol] + Phosphate [cytosol]
2. L leucine reversible transport via proton symport (LEUt2r)
   H+ [extracellular space] + L-Leucine [extracellular space] => H+ [cytosol] + L-Leucine [cytosol]
   Genes: ABAYE1619

LYS transport
1. L-lysine transport via ABC system (LYSabc), EC 3.6.3.21
   ATP C10H12N5O13P3 [cytosol] + H2O [cytosol] + L-Lysine [extracellular space] => ADP C10H12N5O10P2 [cytosol] + H+ [cytosol] + L-Lysine [cytosol] + Phosphate [cytosol]
   Genes: ABAYE2253
2. L lysine transport out via proton antiport reversible (LYSt3r)
   H+ [extracellular space] + L-Lysine [cytosol] <=> H+ [cytosol] + L-Lysine [extracellular space]
   Genes: ABAYE0237 or ABAYE2263 or ABAYE2673 or ABAYE1306

MET transport
1. L-methionine transport via ABC system (METabc)
   ATP C10H12N5O13P3 [cytosol] + H2O [cytosol] + L-Methionine [extracellular space] => ADP C10H12N5O10P2 [cytosol] + H+ [cytosol] + L-Methionine [cytosol] + Phosphate [cytosol]
   Genes: (ABAYE1365 or ABAYE2168 or ABAYE2167 or ABAYE2638) and (ABAYE2170 or ABAYE1363)
2. L methionine reversible transport via proton symport (METt2r)
   H+ [extracellular space] + L-Methionine [extracellular space] => H+ [cytosol] + L-Methionine [cytosol]

PHE transport
1. L phenylalanine reversible transport via proton symport (PHEt2r)
   H+ [extracellular space] + L-Phenylalanine [extracellular space] => H+ [cytosol] + L-Phenylalanine [cytosol]
   Genes: ABAYE1600 and (ABAYE1031 or ABAYE0069 or ABAYE0720)
2. L-phenylalanine transport via diffusion (extracellular to cytosol) (PHEtec)
   L-Phenylalanine [extracellular space] => L-Phenylalanine [cytosol]

SER transport
1. L-serine transport via ABC system (SERabc)
   ATP C10H12N5O13P3 [cytosol] + H2O [cytosol] + L-Serine [extracellular space] => ADP C10H12N5O10P2 [cytosol] + H+ [cytosol] + Phosphate [cytosol] + L-Serine [cytosol]
2. L serine reversible transport via proton symport (SERt2r)
   H+ [extracellular space] + L-Serine [extracellular space] => H+ [cytosol] + L-Serine [cytosol]

THR transport
1. L-threonine transport via ABC system (THRabc)
   ATP C10H12N5O13P3 [cytosol] + H2O [cytosol] + L-Threonine [extracellular space] => ADP C10H12N5O10P2 [cytosol] + H+ [cytosol] + Phosphate [cytosol] + L-Threonine [cytosol]
2. L threonine reversible transport via proton symport (THRt2r)
   H+ [extracellular space] + L-Threonine [extracellular space] => H+ [cytosol] + L-Threonine [cytosol]

TRP transport
1. L tryptophan reversible transport via proton symport (TRPt2r)
   H+ [extracellular space] + L-Tryptophan [extracellular space] => H+ [cytosol] + L-Tryptophan [cytosol]
   Genes: ABAYE1031 or ABAYE0069 or ABAYE0720

TYR transport
1. L tyrosine reversible transport via proton symport (TYRt2r)
   H+ [extracellular space] + L-Tyrosine [extracellular space] => H+ [cytosol] + L-Tyrosine [cytosol]
   Genes: ABAYE1031 or ABAYE0069 or ABAYE0720
2. L-tyrosine transport (TYRt)
   L-Tyrosine [extracellular space] => L-Tyrosine [cytosol]

VAL transport
1. L-valine transport via ABC system (VALabc)
   ATP C10H12N5O13P3 [cytosol] + H2O [cytosol] + L-Valine [extracellular space] => ADP C10H12N5O10P2 [cytosol] + H+ [cytosol] + Phosphate [cytosol] + L-Valine [cytosol]
2. L valine reversible transport via proton symport (VALt2r)
   H+ [extracellular space] + L-Valine [extracellular space] => H+ [cytosol] + L-Valine [cytosol]
   Genes: ABAYE1619

DSER transport
1. D-serine transport via proton symport (DSERt2)
   H+ [extracellular space] + D-Serine [extracellular space] => H+ [cytosol] + D-Serine [cytosol]

ORN transport
1. Ornithine transport via ABC system (ORNabc), EC 3.6.3.21
   ATP C10H12N5O13P3 [cytosol] + H2O [cytosol] + Ornithine [extracellular space] => ADP C10H12N5O10P2 [cytosol] + H+ [cytosol] + Ornithine [cytosol] + Phosphate [cytosol]
   Genes: ABAYE2253

PTRC transport
1. Putrescine transport via ABC system (PTRCabc), EC 3.6.3.31
   ATP C10H12N5O13P3 [cytosol] + H2O [cytosol] + Putrescine [extracellular space] => ADP C10H12N5O10P2 [cytosol] + H+ [cytosol] + Phosphate [cytosol] + Putrescine [cytosol]

SPRMD transport
1. Spermidine transport via ABC system (SPMDabc), EC 3.6.3.31
   ATP C10H12N5O13P3 [cytosol] + H2O [cytosol] + Spermidine [extracellular space] => ADP C10H12N5O10P2 [cytosol] + H+ [cytosol] + Phosphate [cytosol] + Spermidine [cytosol]

UREA transport
1. Urea transport via facilitate diffusion (UREAt)
   Urea CH4N2O [extracellular space] => Urea CH4N2O [cytosol]

CHOLINE transport
1. Choline transport via proton symport (CHLt2)
   Choline C5H14NO [extracellular space] + H+ [extracellular space] => Choline C5H14NO [cytosol] + H+ [cytosol]
   Genes: ABAYE2864 or ABAYE2865 or ABAYE0190

ADN transport
1. Adenosine transport in via proton symport (ADNt2)
   Adenosine [extracellular space] + H+ [extracellular space] => Adenosine [cytosol] + H+ [cytosol]

CYTD transport
1. Cytidine transport in via proton symport (CYTDt2)
   Cytidine [extracellular space] + H+ [extracellular space] => Cytidine [cytosol] + H+ [cytosol]

DA transport
1. Deoxyadenosine transport in via proton symport (DADNt2)
   Deoxyadenosine [extracellular space] + H+ [extracellular space] => Deoxyadenosine [cytosol] + H+ [cytosol]

DC transport
1. Deoxycytidine transport in via proton symport (DCYTt2)
   Deoxycytidine [extracellular space] + H+ [extracellular space] => Deoxycytidine [cytosol] + H+ [cytosol]

DG transport
1. Deoxyguanosine transport in via proton symport (DGSNt2)
   Deoxyguanosine [extracellular space] + H+ [extracellular space] => Deoxyguanosine [cytosol] + H+ [cytosol]

DT transport
1. Thymidine transport in via proton symport (THMDt2)
   H+ [extracellular space] + Thymidine C10H14N2O5 [extracellular space] => H+ [cytosol] + Thymidine C10H14N2O5 [cytosol]

DU transport
1. Deoxyuridine transport in via proton symport (DURIt2)
   Deoxyuridine [extracellular space] + H+ [extracellular space] => Deoxyuridine [cytosol] + H+ [cytosol]

GSN transport
1. Guanosine transport in via proton symport (GSNt2)
   Guanosine [extracellular space] + H+ [extracellular space] => Guanosine [cytosol] + H+ [cytosol]

URI transport
1. Uridine transport in via proton symport (URIt2)
   H+ [extracellular space] + Uridine [extracellular space] => H+ [cytosol] + Uridine [cytosol]

CT transport
1. Cytosine transport in via proton symport (CSNt2)
   Cytosine [extracellular space] + H+ [extracellular space] => Cytosine [cytosol] + H+ [cytosol]
   Genes: ABAYE2145

XAN transport
1. Xanthine transport in via proton symport (XANt2)
   H+ [extracellular space] + Xanthine [extracellular space] => H+ [cytosol] + Xanthine [cytosol]
   Genes: ABAYE0645

URA transport
1. Uracil transport in via proton symport (URAt2)
   H+ [extracellular space] + Uracil [extracellular space] => H+ [cytosol] + Uracil [cytosol]
   Genes: ABAYE0027 or ABAYE2145

TR transport
1. Taurine transport via ABC system (TAURabc), EC 3.6.3.36
   ATP C10H12N5O13P3 [cytosol] + H2O [cytosol] + Taurine C2H7NO3S [extracellular space] => ADP C10H12N5O10P2 [cytosol] + H+ [cytosol] + Phosphate [cytosol] + Taurine C2H7NO3S [cytosol]
   Genes: tauB or ABAYE2210 or ABAYE2212 or ((ABAYE3841 or ABAYE3840) and ABAYE3843 and ssuB)

ETHA transport
1. Ethanolamine transport inout via proton symport (ETHAt6)
   Ethanolamine [extracellular space] + H+ [extracellular space] => Ethanolamine [cytosol] + H+ [cytosol]

BETAINE transport
1. Glycine betaine transport via ABC system (GLYBabc)
   ATP C10H12N5O13P3 [cytosol] + Glycine betaine [extracellular space] + H2O [cytosol] => ADP C10H12N5O10P2 [cytosol] + Glycine betaine [cytosol] + H+ [cytosol] + Phosphate [cytosol]
   Genes: ABAYE3090

BZ transport
1. Benzoate transport (diffusion) (BZt)
   Benzoate [extracellular space] => Benzoate [cytosol]

Cyanoamino acid metabolism
1. GGGTPP1
   N-Carbamoyl-beta-alanine + L-Glutamate + H+ => Gamma-Glutamyl-beta-cyanoalanine  (cytosol)
   Genes: ABAYE2905
2. GGGTPP2
   3-Aminopropiononitrile + L-Glutamate + H+ => Gamma-Glutamyl-beta-aminopropiononitrile  (cytosol)
   Genes: ABAYE2905

Glycolysis/Gluconeogensis/Butanoate metabolism
1. Acetolactate synthase (step 1) (ACLSa)
   H+ + Pyruvate + Thiamine diphosphate => 2-(alpha-Hydroxyethyl)thiamine diphosphate + CO2  (cytosol)

Fatty acid biosynthesis             (nonanoic acid; c9:0)
1. NONACP
   3 Malonyl-[acyl-carrier protein] + 6 NADPH + Propanoyl-ACP => 3 Acyl carrier protein + 3 CO2 + 6 NADP+ + Nonanoyl-ACP  (cytosol)
   Genes: ABAYE1514 or ABAYE1706 or ABAYE2246 or (ABAYE2992 and ABAYE3250 and ABAYE2951 and ABAYE2562 and ABAYE1586)

Fatty acid biosynthesis             (decanoic acid; c10:0)
1. DECACP
   Acetyl-ACP + 4 Malonyl-[acyl-carrier protein] + 8 NADPH => 4 Acyl carrier protein + 4 CO2 + Decanoyl acyl carrier protein + 8 NADP+  (cytosol)
   Genes: ABAYE1514 or ABAYE1706 or ABAYE2246 or (ABAYE2992 and ABAYE3250 and ABAYE2951 and ABAYE2562 and ABAYE1586)

Fatty acid biosynthesis         (undecanoic acid; c11:0)
1. UNDACP
   4 Malonyl-[acyl-carrier protein] + 8 NADPH + Propanoyl-ACP => 4 Acyl carrier protein + 4 CO2 + 8 NADP+ + Undecanoyl-ACP  (cytosol)
   Genes: ABAYE1514 or ABAYE1706 or ABAYE2246 or (ABAYE2992 and ABAYE3250 and ABAYE2951 and ABAYE2562 and ABAYE1586)

Fatty acid biosynthesis         (dodecanoic acid; c12:0)
1. DODECACP
   Acetyl-ACP + 5 Malonyl-[acyl-carrier protein] + 10 NADPH => 5 Acyl carrier protein + 5 CO2 + Dodecanoyl-ACP + 10 NADP+  (cytosol)
   Genes: ABAYE1514 or ABAYE1706 or ABAYE2246 or (ABAYE2992 and ABAYE3250 and ABAYE2951 and ABAYE2562 and ABAYE1586)

Fatty acid biosynthesis           (tridecanoic acid; c13:0)
1. TRIACP
   5 Malonyl-[acyl-carrier protein] + 10 NADPH + Propanoyl-ACP => 5 Acyl carrier protein + 5 CO2 + 10 NADP+ + Tridecanoyl-ACP  (cytosol)
   Genes: ABAYE1514 or ABAYE1706 or ABAYE2246 or (ABAYE2992 and ABAYE3250 and ABAYE2951 and ABAYE2562 and ABAYE1586)

Fatty acid biosynthesis       (tetradecanoic acid; c14:0)
1. TETACP
   Acetyl-ACP + 6 Malonyl-[acyl-carrier protein] + 12 NADPH => 6 Acyl carrier protein + 6 CO2 + 12 NADP+ + Tetradecanoyl-ACP  (cytosol)
   Genes: ABAYE1514 or ABAYE1706 or ABAYE2246 or (ABAYE2992 and ABAYE3250 and ABAYE2951 and ABAYE2562 and ABAYE1586)

Fatty acid biosynthesis     (pentadecanoic acid; c15:0)
1. PENACP
   6 Malonyl-[acyl-carrier protein] + 12 NADPH + Propanoyl-ACP => 6 Acyl carrier protein + 6 CO2 + 12 NADP+ + Pentadecanoyl-ACP  (cytosol)
   Genes: ABAYE1514 or ABAYE1706 or ABAYE2246 or (ABAYE2992 and ABAYE3250 and ABAYE2951 and ABAYE2562 and ABAYE1586)

Fatty acid biosynthesis     (pentadecenoic acid; c15:1)
1. PENEACP
   6 Malonyl-[acyl-carrier protein] + 11 NADPH + Propanoyl-ACP => 6 Acyl carrier protein + 6 CO2 + 11 NADP+ + Pentadecenoyl-ACP  (cytosol)
   Genes: ABAYE1514 or ABAYE1706 or ABAYE2246 or (ABAYE2992 and ABAYE3250 and ABAYE2951 and ABAYE2562 and ABAYE1586)

Fatty acid biosynthesis      (hexadecanoic acid; c16:0)
1. HEXACP
   Acetyl-ACP + 7 Malonyl-[acyl-carrier protein] + 14 NADPH => 7 Acyl carrier protein + 7 CO2 + Hexanoyl acyl carrier protein + 14 NADP+  (cytosol)
   Genes: ABAYE1514 or ABAYE1706 or ABAYE2246 or (ABAYE2992 and ABAYE3250 and ABAYE2951 and ABAYE2562 and ABAYE1586)

Fatty acid biosynthesis      (hexadecenoic acid; c16:1)
1. HEXEACP
   Acetyl-ACP + 7 Malonyl-[acyl-carrier protein] + 13 NADPH => 7 Acyl carrier protein + 7 CO2 + Hexadecenoyl-ACP + 13 NADP+  (cytosol)
   Genes: ABAYE1514 or ABAYE1706 or ABAYE2246 or (ABAYE2992 and ABAYE3250 and ABAYE2951 and ABAYE2562 and ABAYE1586)

Fatty acid biosynthesis     (heptadecanoic acid; c17:0)
1. HEPACP
   7 Malonyl-[acyl-carrier protein] + 14 NADPH + Propanoyl-ACP => 7 Acyl carrier protein + 7 CO2 + Heptadecanoyl-ACP + 14 NADP+  (cytosol)
   Genes: ABAYE1514 or ABAYE1706 or ABAYE2246 or (ABAYE2992 and ABAYE3250 and ABAYE2951 and ABAYE2562 and ABAYE1586)

Fatty acid biosynthesis     (heptadecenoic acid; c17:1)
1. HEPEACP
   7 Malonyl-[acyl-carrier protein] + 13 NADPH + Propanoyl-ACP => 7 Acyl carrier protein + 7 CO2 + Heptadecenoyl-ACP + 13 NADP+  (cytosol)
   Genes: ABAYE1514 or ABAYE1706 or ABAYE2246 or (ABAYE2992 and ABAYE3250 and ABAYE2951 and ABAYE2562 and ABAYE1586)

Fatty acid biosynthesis      (octadecanoic acid; c18:0)
1. OCTACP
   Acetyl-ACP + 8 Malonyl-[acyl-carrier protein] + 16 NADPH => 8 Acyl carrier protein + 8 CO2 + 16 NADP+ + Octanoyl acyl carrier protein  (cytosol)
   Genes: ABAYE1514 or ABAYE1706 or ABAYE2246 or (ABAYE2992 and ABAYE3250 and ABAYE2951 and ABAYE2562 and ABAYE1586)

Fatty acid biosynthesis      (octadecenoic acid; c18:1)
1. OCTEACP
   Acetyl-ACP + 8 Malonyl-[acyl-carrier protein] + 15 NADPH => 8 Acyl carrier protein + 8 CO2 + 15 NADP+ + Octadecenoyl-ACP  (cytosol)
   Genes: ABAYE1514 or ABAYE1706 or ABAYE2246 or (ABAYE2992 and ABAYE3250 and ABAYE2951 and ABAYE2562 and ABAYE1586)

Fatty acid biosynthesis     (nonadecanoic acid; c19:0)
1. NONAACP
   8 Malonyl-[acyl-carrier protein] + 16 NADPH + Propanoyl-ACP => 8 Acyl carrier protein + 8 CO2 + 16 NADP+ + Nonadecanoyl-ACP  (cytosol)
   Genes: ABAYE1514 or ABAYE1706 or ABAYE2246 or (ABAYE2992 and ABAYE3250 and ABAYE2951 and ABAYE2562 and ABAYE1586)

Fatty acid biosynthesis     (nonadecenoic acid; c19:1)
1. NONEACP
   8 Malonyl-[acyl-carrier protein] + 15 NADPH + Propanoyl-ACP => 8 Acyl carrier protein + 8 CO2 + 15 NADP+ + Nonadecenoyl-ACP  (cytosol)
   Genes: ABAYE1514 or ABAYE1706 or ABAYE2246 or (ABAYE2992 and ABAYE3250 and ABAYE2951 and ABAYE2562 and ABAYE1586)

Fatty acid biosynthesis          (eicosanoic acid; c20:0)
1. EICACP
   Acetyl-ACP + 9 Malonyl-[acyl-carrier protein] + 18 NADPH => 9 Acyl carrier protein + 9 CO2 + Eicosanoyl-ACP + 18 NADP+  (cytosol)
   Genes: ABAYE1514 or ABAYE1706 or ABAYE2246 or (ABAYE2992 and ABAYE3250 and ABAYE2951 and ABAYE2562 and ABAYE1586)

Fatty acid metabolism           (decanoic acid; c10:0)
1. DECACID
   ATP C10H12N5O13P3 + 5 CoA + Decanoic acid + 4 FAD + 4 NAD+ => 5 Acetyl-CoA + AMP C10H12N5O7P + 4 FADH2 + 4 NADH + Diphosphate  (cytosol)
   Genes: (ABAYE2630 or ABAYE3678) and ABAYE1145 and (ABAYE0436 or ABAYE1204 or ABAYE2631) and (ABAYE1411 or ABAYE2460 or ABAYE3470) and (ABAYE0915 or ABAYE2065 or ABAYE2290 or ABAYE2304 or ABAYE2311 or ABAYE2369 or ABAYE2370 or ABAYE2628 or ABAYE2852 or ABAYE3186 or ABAYE3470 or ABAYE3763 or ABAYE3764) and ABAYE3097 and ABAYE3471

Fatty acid metabolism           (dodecanoic acid; c12:0)
1. DODECACID
   ATP C10H12N5O13P3 + 6 CoA + Dodecanoic acid + 5 FAD + 5 NAD+ => 6 Acetyl-CoA + AMP C10H12N5O7P + 5 FADH2 + 5 NADH + Diphosphate  (cytosol)
   Genes: (ABAYE2630 or ABAYE3678) and ABAYE1145 and (ABAYE0436 or ABAYE1204 or ABAYE2631) and (ABAYE1411 or ABAYE2460 or ABAYE3470) and (ABAYE0915 or ABAYE2065 or ABAYE2290 or ABAYE2304 or ABAYE2311 or ABAYE2369 or ABAYE2370 or ABAYE2628 or ABAYE2852 or ABAYE3186 or ABAYE3470 or ABAYE3763 or ABAYE3764) and ABAYE3097 and ABAYE3471

Fatty acid metabolism        (tetradecanoic acid; c14:0)
1. TETDECACID
   ATP C10H12N5O13P3 + 7 CoA + 6 FAD + 6 NAD+ + Tetradecanoic acid => 7 Acetyl-CoA + AMP C10H12N5O7P + 6 FADH2 + 6 NADH + Diphosphate  (cytosol)
   Genes: (ABAYE2630 or ABAYE3678) and ABAYE1145 and (ABAYE0436 or ABAYE1204 or ABAYE2631) and (ABAYE1411 or ABAYE2460 or ABAYE3470) and (ABAYE0915 or ABAYE2065 or ABAYE2290 or ABAYE2304 or ABAYE2311 or ABAYE2369 or ABAYE2370 or ABAYE2628 or ABAYE2852 or ABAYE3186 or ABAYE3470 or ABAYE3763 or ABAYE3764) and ABAYE3097 and ABAYE3471

Fatty acid metabolism      (pentadecanoic acid; c15:0)
1. PENDECACID
   ATP C10H12N5O13P3 + 7 CoA + 6 FAD + 6 NAD+ + Pentadecanoic acid => 6 Acetyl-CoA + AMP C10H12N5O7P + 6 FADH2 + 6 NADH + Propanoyl-CoA + Diphosphate  (cytosol)
   Genes: (ABAYE2630 or ABAYE3678) and ABAYE1145 and (ABAYE0436 or ABAYE1204 or ABAYE2631) and (ABAYE1411 or ABAYE2460 or ABAYE3470) and (ABAYE0915 or ABAYE2065 or ABAYE2290 or ABAYE2304 or ABAYE2311 or ABAYE2369 or ABAYE2370 or ABAYE2628 or ABAYE2852 or ABAYE3186 or ABAYE3470 or ABAYE3763 or ABAYE3764) and ABAYE3097 and ABAYE3471

Fatty acid metabolism       (hexadecanoic acid; c16:0)
1. HEXDECACID
   ATP C10H12N5O13P3 + 8 CoA + 7 FAD + Hexadecanoic acid + 7 NAD+ => 8 Acetyl-CoA + AMP C10H12N5O7P + 7 FADH2 + 7 NADH + Diphosphate  (cytosol)
   Genes: (ABAYE2630 or ABAYE3678) and ABAYE1145 and (ABAYE0436 or ABAYE1204 or ABAYE2631) and (ABAYE1411 or ABAYE2460 or ABAYE3470) and (ABAYE0915 or ABAYE2065 or ABAYE2290 or ABAYE2304 or ABAYE2311 or ABAYE2369 or ABAYE2370 or ABAYE2628 or ABAYE2852 or ABAYE3186 or ABAYE3470 or ABAYE3763 or ABAYE3764) and ABAYE3097 and ABAYE3471

Fatty acid metabolism       (hexadecenoic acid; c16:1)
1. HEXEDECACID
   ATP C10H12N5O13P3 + 8 CoA + 7 FAD + Hexadecenoic acid + 7 NAD+ => 8 Acetyl-CoA + AMP C10H12N5O7P + 7 FADH2 + 7 NADH + Diphosphate  (cytosol)
   Genes: (ABAYE2630 or ABAYE3678) and ABAYE1145 and (ABAYE0436 or ABAYE1204 or ABAYE2631) and (ABAYE1411 or ABAYE2460 or ABAYE3470) and (ABAYE0915 or ABAYE2065 or ABAYE2290 or ABAYE2304 or ABAYE2311 or ABAYE2369 or ABAYE2370 or ABAYE2628 or ABAYE2852 or ABAYE3186 or ABAYE3470 or ABAYE3763 or ABAYE3764) and ABAYE3097 and ABAYE3471

Fatty acid metabolism       (heptadecanoic acid; c17:0)
1. HEPDECACID
   ATP C10H12N5O13P3 + 8 CoA + 7 FAD + Heptadecanoic acid + 7 NAD+ => 7 Acetyl-CoA + AMP C10H12N5O7P + 7 FADH2 + 7 NADH + Propanoyl-CoA + Diphosphate  (cytosol)
   Genes: (ABAYE2630 or ABAYE3678) and ABAYE1145 and (ABAYE0436 or ABAYE1204 or ABAYE2631) and (ABAYE1411 or ABAYE2460 or ABAYE3470) and (ABAYE0915 or ABAYE2065 or ABAYE2290 or ABAYE2304 or ABAYE2311 or ABAYE2369 or ABAYE2370 or ABAYE2628 or ABAYE2852 or ABAYE3186 or ABAYE3470 or ABAYE3763 or ABAYE3764) and ABAYE3097 and ABAYE3471

Fatty acid metabolism       (heptadecenoic acid; c17:1)
1. HEPEDECACID
   ATP C10H12N5O13P3 + 8 CoA + 7 FAD + Heptadecenoic acid + 7 NAD+ => 7 Acetyl-CoA + AMP C10H12N5O7P + 7 FADH2 + 7 NADH + Propanoyl-CoA + Diphosphate  (cytosol)
   Genes: (ABAYE2630 or ABAYE3678) and ABAYE1145 and (ABAYE0436 or ABAYE1204 or ABAYE2631) and (ABAYE1411 or ABAYE2460 or ABAYE3470) and (ABAYE0915 or ABAYE2065 or ABAYE2290 or ABAYE2304 or ABAYE2311 or ABAYE2369 or ABAYE2370 or ABAYE2628 or ABAYE2852 or ABAYE3186 or ABAYE3470 or ABAYE3763 or ABAYE3764) and ABAYE3097 and ABAYE3471

Fatty acid metabolism        (octadecanoic acid; c18:0)
1. OCTDECACID
   ATP C10H12N5O13P3 + 9 CoA + 8 FAD + 8 NAD+ + Octadecanoic acid => 9 Acetyl-CoA + AMP C10H12N5O7P + 8 FADH2 + 8 NADH + Diphosphate  (cytosol)
   Genes: (ABAYE2630 or ABAYE3678) and ABAYE1145 and (ABAYE0436 or ABAYE1204 or ABAYE2631) and (ABAYE1411 or ABAYE2460 or ABAYE3470) and (ABAYE0915 or ABAYE2065 or ABAYE2290 or ABAYE2304 or ABAYE2311 or ABAYE2369 or ABAYE2370 or ABAYE2628 or ABAYE2852 or ABAYE3186 or ABAYE3470 or ABAYE3763 or ABAYE3764) and ABAYE3097 and ABAYE3471

Fatty acid metabolism        (octadecenoic acid; c18:1)
1. OCTEDECACID
   ATP C10H12N5O13P3 + 9 CoA + 8 FAD + 8 NAD+ + Octadecenoic acid => 9 Acetyl-CoA + AMP C10H12N5O7P + 8 FADH2 + 8 NADH + Diphosphate  (cytosol)
   Genes: (ABAYE2630 or ABAYE3678) and ABAYE1145 and (ABAYE0436 or ABAYE1204 or ABAYE2631) and (ABAYE1411 or ABAYE2460 or ABAYE3470) and (ABAYE0915 or ABAYE2065 or ABAYE2290 or ABAYE2304 or ABAYE2311 or ABAYE2369 or ABAYE2370 or ABAYE2628 or ABAYE2852 or ABAYE3186 or ABAYE3470 or ABAYE3763 or ABAYE3764) and ABAYE3097 and ABAYE3471

Transport, Extracellular
1. Ammonia reversible transport (NH4t)
   Ammonium [extracellular space] <=> Ammonium [cytosol]
   Genes: ABAYE0735 or ABAYE3548
2. H2O transport via diffusion (H2Ot)
   H2O [extracellular space] <=> H2O [cytosol]